Pathway: 2-Oxocarboxylic acid metabolism - Paenibacillus albicereus
KEGG pathway palr01210
Organism: Paenibacillus albicereus (Prokaryotes > Bacteria > Bacilli > Paenibacillus)
The steps and any description are KEGG's general ones. This genome's genes are matched to them by orthology.
Class: Pathway map

[Valine/isoleucine biosynthesis, pyruvate => valine / 2-oxobutanoate => isoleucine (module M00019, complete in this genome)]
(1) Pyruvate => (S)-2-Acetolactate. (S)-2-Acetolactate + CO2 <=> 2 Pyruvate (R00226, EC 2.2.1.6). Catalysed by acetolactate synthase I/II/III large subunit: ilvB (HGI30_06910); acetolactate synthase I/III small subunit: ilvN (HGI30_06915).
(2) (S)-2-Acetolactate <=> 3-Hydroxy-3-methyl-2-oxobutanoic acid (R05071, EC 1.1.1.86). Catalysed by ketol-acid reductoisomerase: ilvC (HGI30_06920).
(3) 3-Hydroxy-3-methyl-2-oxobutanoic acid => (R)-2,3-Dihydroxy-3-methylbutanoate. (R)-2,3-Dihydroxy-3-methylbutanoate + NADP+ <=> 3-Hydroxy-3-methyl-2-oxobutanoic acid + NADPH + H+ (R04440, EC 1.1.1.86). Catalysed by ketol-acid reductoisomerase: ilvC.
Alternative to steps 2-3: (S)-2-Acetolactate => (R)-2,3-Dihydroxy-3-methylbutanoate. (R)-2,3-Dihydroxy-3-methylbutanoate + NADP+ <=> (S)-2-Acetolactate + NADPH + H+ (R04439, EC 1.1.1.86). Catalysed by ketol-acid reductoisomerase: ilvC.
(4) (R)-2,3-Dihydroxy-3-methylbutanoate => 3-Methyl-2-oxobutanoic acid. (R)-2,3-Dihydroxy-3-methylbutanoate <=> 3-Methyl-2-oxobutanoic acid + H2O (R04441, EC 4.2.1.9). Catalysed by dihydroxy-acid dehydratase: ilvD (HGI30_15470).
(5) 3-Methyl-2-oxobutanoic acid <=> L-Valine. L-Valine + 2-Oxoglutarate <=> 3-Methyl-2-oxobutanoic acid + L-Glutamate (R01214, EC 2.6.1.42). Catalysed by branched-chain amino acid aminotransferase: HGI30_02105.
(6) New starting compound: 2-Oxobutanoate => (S)-2-Aceto-2-hydroxybutanoate. Pyruvate + 2-Oxobutanoate <=> (S)-2-Aceto-2-hydroxybutanoate + CO2 (R08648, EC 2.2.1.6). Catalysed by acetolactate synthase I/II/III large subunit: ilvB; acetolactate synthase I/III small subunit: ilvN.
(7) (S)-2-Aceto-2-hydroxybutanoate <=> (R)-3-Hydroxy-3-methyl-2-oxopentanoate (R05069, EC 1.1.1.86). Catalysed by ketol-acid reductoisomerase: ilvC.
(8) (R)-3-Hydroxy-3-methyl-2-oxopentanoate => (R)-2,3-Dihydroxy-3-methylpentanoate. (R)-2,3-Dihydroxy-3-methylpentanoate + NADP+ <=> (R)-3-Hydroxy-3-methyl-2-oxopentanoate + NADPH + H+ (R05068, EC 1.1.1.86). Catalysed by ketol-acid reductoisomerase: ilvC.
(9) (R)-2,3-Dihydroxy-3-methylpentanoate => (S)-3-Methyl-2-oxopentanoic acid. (R)-2,3-Dihydroxy-3-methylpentanoate <=> (S)-3-Methyl-2-oxopentanoic acid + H2O (R05070, EC 4.2.1.9). Catalysed by dihydroxy-acid dehydratase: ilvD.
(10) (S)-3-Methyl-2-oxopentanoic acid <=> L-Isoleucine. L-Isoleucine + 2-Oxoglutarate <=> (S)-3-Methyl-2-oxopentanoic acid + L-Glutamate (R02199, EC 2.6.1.42). Catalysed by branched-chain amino acid aminotransferase: HGI30_02105.

[Citrate cycle, first carbon oxidation, oxaloacetate => 2-oxoglutarate (module M00010, complete in this genome)]
(1) Oxaloacetate + Acetyl-CoA => Citrate. Citrate + CoA <=> Acetyl-CoA + H2O + Oxaloacetate (R00351, EC 2.3.3.1, 2.3.3.5). Catalysed by citrate synthase: citZ (HGI30_16405).
(2) Citrate => Isocitrate. Citrate <=> cis-Aconitate + H2O (R01325, EC 4.2.1.3). Catalysed by aconitate hydratase: acnA (HGI30_05060). Then: Isocitrate <=> cis-Aconitate + H2O (R01900, EC 4.2.1.3). Catalysed by aconitate hydratase: acnA. Alternatively: Citrate <=> Isocitrate (R01324, EC 4.2.1.3). Catalysed by aconitate hydratase: acnA.
(3) Isocitrate => 2-Oxoglutarate. Isocitrate + NADP+ <=> Oxalosuccinate + NADPH + H+ (R01899, EC 1.1.1.42). Catalysed by isocitrate dehydrogenase: icd (HGI30_16400). Then: Oxalosuccinate <=> 2-Oxoglutarate + CO2 (R00268, EC 1.1.1.42). Catalysed by isocitrate dehydrogenase: icd. Alternatively: Isocitrate + NADP+ <=> 2-Oxoglutarate + CO2 + NADPH + H+ (R00267, EC 1.1.1.42). Catalysed by isocitrate dehydrogenase: icd.

[Ornithine biosynthesis, glutamate => ornithine (module M00028, complete in this genome)]
(1) L-Glutamate => N-Acetyl-L-glutamate. Acetyl-CoA + L-Glutamate <=> CoA + N-Acetyl-L-glutamate (R00259, EC 2.3.1.1). Catalysed by amino-acid N-acetyltransferase: HGI30_14135; glutamate N-acetyltransferase / amino-acid N-acetyltransferase: argJ (HGI30_21010).
(2) N-Acetyl-L-glutamate => N-Acetyl-L-glutamate 5-phosphate. ATP + N-Acetyl-L-glutamate <=> ADP + N-Acetyl-L-glutamate 5-phosphate (R02649, EC 2.7.2.8). Catalysed by acetylglutamate kinase: argB (HGI30_21005).
(3) N-Acetyl-L-glutamate 5-phosphate => N-Acetyl-L-glutamate 5-semialdehyde. N-Acetyl-L-glutamate 5-semialdehyde + Orthophosphate + NADP+ <=> N-Acetyl-L-glutamate 5-phosphate + NADPH + H+ (R03443, EC 1.2.1.38). Catalysed by N-acetyl-gamma-glutamyl-phosphate reductase: argC (HGI30_21015).
(4) N-Acetyl-L-glutamate 5-semialdehyde => N-Acetylornithine. N-Acetylornithine + 2-Oxoglutarate <=> N-Acetyl-L-glutamate 5-semialdehyde + L-Glutamate (R02283, EC 2.6.1.11). Catalysed by acetylornithine/N-succinyldiaminopimelate aminotransferase: HGI30_21000.
(5) N-Acetylornithine => L-Ornithine. N-Acetylornithine + L-Glutamate <=> L-Ornithine + N-Acetyl-L-glutamate (R02282, EC 2.3.1.35). Catalysed by glutamate N-acetyltransferase / amino-acid N-acetyltransferase: argJ.

[Leucine biosynthesis, 2-oxoisovalerate => 2-oxoisocaproate (module M00432, complete in this genome)]
(1) 3-Methyl-2-oxobutanoic acid + Acetyl-CoA => alpha-Isopropylmalate. alpha-Isopropylmalate + CoA <=> Acetyl-CoA + 3-Methyl-2-oxobutanoic acid + H2O (R01213, EC 2.3.3.13). Catalysed by 2-isopropylmalate synthase: HGI30_06925, HGI30_08565.
(2) alpha-Isopropylmalate => (2R,3S)-3-Isopropylmalate. alpha-Isopropylmalate <=> 2-Isopropylmaleate + H2O (R03968, EC 4.2.1.33). Catalysed by 3-isopropylmalate/(R)-2-methylmalate dehydratase large subunit: leuC (HGI30_10500); 3-isopropylmalate/(R)-2-methylmalate dehydratase small subunit: leuD (HGI30_10505). Then: (2R,3S)-3-Isopropylmalate <=> 2-Isopropylmaleate + H2O (R04001, EC 4.2.1.33). Catalysed by 3-isopropylmalate/(R)-2-methylmalate dehydratase large subunit: leuC; 3-isopropylmalate/(R)-2-methylmalate dehydratase small subunit: leuD.
(3) (2R,3S)-3-Isopropylmalate => 4-Methyl-2-oxopentanoate. (2R,3S)-3-Isopropylmalate + NAD+ <=> (2S)-2-Isopropyl-3-oxosuccinate + NADH + H+ (R04426, EC 1.1.1.85). Catalysed by 3-isopropylmalate dehydrogenase: leuB (HGI30_06930). Then: 4-Methyl-2-oxopentanoate + CO2 <=> (2S)-2-Isopropyl-3-oxosuccinate (R01652). Non-enzymatic.

[Isoleucine biosynthesis, pyruvate => 2-oxobutanoate (module M00535, partly present)]
(1) Pyruvate => (R)-2-Methylmalate. Reaction R07399. No gene is listed for this step.
(2) (R)-2-Methylmalate => 2-Methylmaleate. (R)-2-Methylmalate <=> 2-Methylmaleate + H2O (R03896, EC 4.2.1.35). Catalysed by 3-isopropylmalate/(R)-2-methylmalate dehydratase large subunit: leuC; 3-isopropylmalate/(R)-2-methylmalate dehydratase small subunit: leuD.
(3) 2-Methylmaleate => D-erythro-3-Methylmalate. 2-Methylmaleate + H2O <=> D-erythro-3-Methylmalate (R03898, EC 4.2.1.35). Catalysed by 3-isopropylmalate/(R)-2-methylmalate dehydratase large subunit: leuC; 3-isopropylmalate/(R)-2-methylmalate dehydratase small subunit: leuD.
(4) D-erythro-3-Methylmalate => 2-Oxobutanoate. 2-Oxobutanoate + CO2 + NADH + H+ <=> D-erythro-3-Methylmalate + NAD+ (R00994, EC 1.1.1.85). Catalysed by 3-isopropylmalate dehydrogenase: leuB.

[Further reactions]
L-Aspartate => 4-Phospho-L-aspartate. ATP + L-Aspartate <=> ADP + 4-Phospho-L-aspartate (R00480, EC 2.7.2.4). Catalysed by aspartate kinase: HGI30_09580, dapG (HGI30_12135).
4-Phospho-L-aspartate => L-Aspartate 4-semialdehyde. L-Aspartate 4-semialdehyde + Orthophosphate + NADP+ <=> 4-Phospho-L-aspartate + NADPH + H+ (R02291, EC 1.2.1.11). Catalysed by aspartate-semialdehyde dehydrogenase: asd (HGI30_10590).
2-Oxoglutarate => Succinyl-CoA. 2 Reduced ferredoxin + Succinyl-CoA + CO2 + 2 H+ <=> 2 Oxidized ferredoxin + 2-Oxoglutarate + CoA (R01197, EC 1.2.7.11, 1.2.7.3). Catalysed by 2-oxoglutarate/2-oxoacid ferredoxin oxidoreductase subunit alpha: HGI30_12025; 2-oxoglutarate/2-oxoacid ferredoxin oxidoreductase subunit beta: HGI30_12020.
2-Oxoglutarate => Succinyl-CoA. 2-Oxoglutarate + CoA + NAD+ <=> Succinyl-CoA + CO2 + NADH + H+ (R08549, EC 1.2.1.105). Catalysed by 2-oxoglutarate dehydrogenase E1 component: HGI30_10625; dihydrolipoyl dehydrogenase: lpdA (HGI30_09720), lpdA (HGI30_11100); 2-oxoglutarate dehydrogenase E2 component (dihydrolipoamide succinyltransferase): odhB (HGI30_10630).
2-Oxoadipate => Glutaryl-CoA. 2-Oxoadipate + CoA + NAD+ <=> Glutaryl-CoA + CO2 + NADH + H+ (R01933, EC 1.2.1.-). Catalysed by dihydrolipoyl dehydrogenase: lpdA; 2-oxoglutarate dehydrogenase E2 component (dihydrolipoamide succinyltransferase): odhB.
2-Oxoadipate <=> L-2-Aminoadipate. L-2-Aminoadipate + 2-Oxoglutarate <=> 2-Oxoadipate + L-Glutamate (R01939, EC 2.6.1.39). Catalysed by 2-aminoadipate transaminase: HGI30_17475.
Pyruvate => Acetyl-CoA. Pyruvate + CoA + NAD+ <=> Acetyl-CoA + CO2 + NADH + H+ (R00209, EC 1.2.1.104). Catalysed by pyruvate dehydrogenase E1 component subunit alpha: pdhA (HGI30_11085); pyruvate dehydrogenase E1 component subunit beta: HGI30_11090; dihydrolipoyl dehydrogenase: lpdA; pyruvate dehydrogenase E2 component (dihydrolipoyllysine-residue acetyltransferase): HGI30_11095.
Pyruvate => Acetyl-CoA. 2 Reduced ferredoxin + Acetyl-CoA + CO2 + 2 H+ <=> 2 Oxidized ferredoxin + Pyruvate + CoA (R01196, EC 1.2.7.11). Catalysed by 2-oxoglutarate/2-oxoacid ferredoxin oxidoreductase subunit alpha: HGI30_12025; 2-oxoglutarate/2-oxoacid ferredoxin oxidoreductase subunit beta: HGI30_12020.
3-Methyl-2-oxobutanoic acid => 2-Methylpropanoyl-CoA. 3-Methyl-2-oxobutanoic acid + CoA + NAD+ <=> 2-Methylpropanoyl-CoA + CO2 + NADH + H+ (R01210, EC 1.2.1.25). Catalysed by 2-oxoisovalerate dehydrogenase E1 component subunit alpha: HGI30_09725; 2-oxoisovalerate dehydrogenase E1 component subunit beta: HGI30_09730; dihydrolipoyl dehydrogenase: lpdA; 2-oxoisovalerate dehydrogenase E2 component (dihydrolipoyl transacylase): HGI30_09735.
2-Oxobutanoate <=> (S)-2-Aminobutanoate. (S)-2-Aminobutanoate + 2-Oxoglutarate <=> 2-Oxobutanoate + L-Glutamate (R10991, EC 2.6.1.42). Catalysed by branched-chain amino acid aminotransferase: HGI30_02105.
(S)-3-Methyl-2-oxopentanoic acid => (S)-2-Methylbutanoyl-CoA. (S)-3-Methyl-2-oxopentanoic acid + CoA + NAD+ <=> (S)-2-Methylbutanoyl-CoA + CO2 + NADH + H+ (R03171, EC 1.2.1.25). Catalysed by 2-oxoisovalerate dehydrogenase E1 component subunit alpha: HGI30_09725; 2-oxoisovalerate dehydrogenase E1 component subunit beta: HGI30_09730; dihydrolipoyl dehydrogenase: lpdA; 2-oxoisovalerate dehydrogenase E2 component (dihydrolipoyl transacylase): HGI30_09735.
alpha-Isopropylmalate => (2R,3S)-3-Isopropylmalate. (2R,3S)-3-Isopropylmalate <=> alpha-Isopropylmalate (R10170, EC 4.2.1.33). Catalysed by 3-isopropylmalate/(R)-2-methylmalate dehydratase large subunit: leuC; 3-isopropylmalate/(R)-2-methylmalate dehydratase small subunit: leuD.
(2R,3S)-3-Isopropylmalate => 4-Methyl-2-oxopentanoate. (2R,3S)-3-Isopropylmalate + NAD+ <=> 4-Methyl-2-oxopentanoate + CO2 + NADH + H+ (R10052, EC 1.1.1.85). Catalysed by 3-isopropylmalate dehydrogenase: leuB.
4-Methyl-2-oxopentanoate <=> L-Leucine. L-Leucine + 2-Oxoglutarate <=> 4-Methyl-2-oxopentanoate + L-Glutamate (R01090, EC 2.6.1.42). Catalysed by branched-chain amino acid aminotransferase: HGI30_02105.
4-Methyl-2-oxopentanoate => 3-Methylbutanoyl-CoA. 4-Methyl-2-oxopentanoate + CoA + NAD+ <=> 3-Methylbutanoyl-CoA + CO2 + NADH + H+ (R01651, EC 1.2.1.25). Catalysed by 2-oxoisovalerate dehydrogenase E1 component subunit alpha: HGI30_09725; 2-oxoisovalerate dehydrogenase E1 component subunit beta: HGI30_09730; dihydrolipoyl dehydrogenase: lpdA; 2-oxoisovalerate dehydrogenase E2 component (dihydrolipoyl transacylase): HGI30_09735.
L-Alanine <=> Pyruvate. L-Alanine + Glyoxylate <=> Pyruvate + Glycine (R00369, EC 2.6.1.-). Catalysed by 2-aminoadipate transaminase: HGI30_17475.
2-(2'-Methylthio)ethylmalic acid <=> 3-(2'-Methylthio)ethylmalic acid (R08620, EC 4.2.1.170). Catalysed by 3-isopropylmalate/(R)-2-methylmalate dehydratase large subunit: leuC.
Links 2-Oxo-5-methylthiopentanoic acid and Homomethionine. 2-Oxo-5-methylthiopentanoic acid + L-Amino acid <=> Homomethionine + 2-Oxo acid (R08622, EC 2.6.1.-). Catalysed by branched-chain amino acid aminotransferase: HGI30_02105.
2-(3'-Methylthio)propylmalic acid <=> 3-(3'-Methylthio)propylmalic acid (R08624, EC 4.2.1.170). Catalysed by 3-isopropylmalate/(R)-2-methylmalate dehydratase large subunit: leuC.
Links 2-Oxo-6-methylthiohexanoic acid and Dihomomethionine. 2-Oxo-6-methylthiohexanoic acid + L-Amino acid <=> Dihomomethionine + 2-Oxo acid (R08626, EC 2.6.1.-). Catalysed by branched-chain amino acid aminotransferase: HGI30_02105.
2-(4'-Methylthio)butylmalic acid <=> 3-(4'-Methylthio)butylmalic acid (R08628, EC 4.2.1.170). Catalysed by 3-isopropylmalate/(R)-2-methylmalate dehydratase large subunit: leuC.
2-(5'-Methylthio)pentylmalic acid <=> 3-(5'-Methylthio)pentylmalic acid (R08634, EC 4.2.1.170). Catalysed by 3-isopropylmalate/(R)-2-methylmalate dehydratase large subunit: leuC.
2-(6'-Methylthio)hexylmalic acid <=> 3-(6'-Methylthio)hexylmalic acid (R08641, EC 4.2.1.170). Catalysed by 3-isopropylmalate/(R)-2-methylmalate dehydratase large subunit: leuC.
2-(7'-Methylthio)heptylmalic acid <=> 3-(7'-Methylthio)heptylmalic acid (R08645, EC 4.2.1.170). Catalysed by 3-isopropylmalate/(R)-2-methylmalate dehydratase large subunit: leuC.

[Modules complete in this genome]
Valine/isoleucine biosynthesis, pyruvate => valine / 2-oxobutanoate => isoleucine (M00019)
Ornithine biosynthesis, glutamate => ornithine (M00028)
Citrate cycle, first carbon oxidation, oxaloacetate => 2-oxoglutarate (M00010)
Citrate cycle, second carbon oxidation, 2-oxoglutarate => oxaloacetate (M00011)
Leucine biosynthesis, 2-oxoisovalerate => 2-oxoisocaproate (M00432)
Pyruvate oxidation, pyruvate => acetyl-CoA (M00307)
